Path2Models BMID000000141622: Purine metabolism
Organism: Micromonospora aurantiaca (strain ATCC 27029 / DSM 43813 / JCM 10878 / NBRC 16125 / INA 9442)
90 reactions and 140 genes.
The model assigns no subsystems; reactions are grouped by the KEGG pathway of their KEGG reaction, so a group may be only a fragment of its pathway. Arrows are two-way because the pipeline did not curate directions.

1. ATP:pyruvate 2-O-phosphotransferase, EC 2.7.1.40
   pyruvate + ATP <=> H(+) + ADP + phosphoenolpyruvate  (intracellular)
   Genes: Micau_4402 or Micau_4900 or Micau_3687 or MetaCyc_GHOD_4437_MONOMER

2. GTP:pyruvate 2-O-phosphotransferase, EC 2.7.1.40
   H(+) + pyruvate + GTP <=> H(+) + GDP(2-) + phosphoenolpyruvate  (intracellular)
   Genes: Micau_4402 or Micau_4900

3. 2'-Deoxyguanosine 5'-diphosphate:oxidized-thioredoxin 2'-oxidoreductase, EC 1.17.4.1
   thioredoxin + GDP(2-) <=> thioredoxin disulfide + H2O + dGDP  (intracellular)
   Genes: Micau_1556 or Micau_2625 or Micau_2626 or MetaCyc_GHOD_2657_MONOMER

4. ATP:dGMP phosphotransferase, EC 2.7.4.12, 2.7.4.8
   dGDP + ADP <=> ATP + dGMP(2-)  (intracellular)
   Genes: Micau_2341

5. 2'-Deoxyguanosine 5'-monophosphate phosphohydrolase, EC 3.1.3.2, 3.1.3.31, 3.1.3.5, 3.1.3.6, 3.6.1.11
   H2O + dGMP(2-) <=> 2'-deoxyguanosine + phosphate  (intracellular)
   Genes: Micau_2023 or Micau_5934

6. Deoxyguanosine:orthophosphate ribosyltransferase, EC 2.4.2.1, 2.4.2.4
   guanine + 2-deoxy-alpha-D-ribose 1-phosphate(2-) <=> 2'-deoxyguanosine + phosphate  (intracellular)
   Genes: Micau_5961 or MetaCyc_GHOD_6018_MONOMER

7. dGTP triphosphohydrolase, EC 3.1.5.1
   H2O + dGTP(3-) <=> H(+) + triphosphate(4-) + 2'-deoxyguanosine  (intracellular)
   Genes: Micau_2129 or Micau_4810 or MetaCyc_GHOD_2157_MONOMER or MetaCyc_GHOD_4849_MONOMER

8. ATP:deoxyguanosine 5'-phosphotransferase, EC 2.7.1.113, 2.7.1.74
   H(+) + dGMP(2-) + ADP <=> ATP + 2'-deoxyguanosine  (intracellular)
   Genes: Micau_2023 or Micau_5934

9. 2'-Deoxyguanosine 5'-triphosphate diphosphohydrolase, EC 3.5.4.25, 3.6.1.-, 3.6.1.19, 3.6.1.23, 3.6.1.55, 3.6.1.56
   H2O + dGTP(3-) <=> H(+) + diphosphate(3-) + dGMP(2-)  (intracellular)
   Genes: Micau_0886 or Micau_1161

10. 5-phosphoribosylamine:diphosphate phospho-alpha-D-ribosyltransferase (glutamate-amidating), EC 2.4.2.14
   H2O + L-glutamine zwitterion + 5-phosphoribosyl diphosphate <=> diphosphate(3-) + 5-phosphonato-D-ribosylaminium(1-) + L-glutamate  (intracellular)
   Genes: Micau_0217 or MetaCyc_GHOD_221_MONOMER

11. Xanthosine-5'-phosphate:L-glutamine amido-ligase (AMP-forming), EC 6.3.4.1, 6.3.5.2
   H2O + 5'-xanthylate(2-) + ATP + L-glutamine zwitterion <=> 2 H(+) + diphosphate(3-) + GMP(3-) + AMP + L-glutamate  (intracellular)
   Genes: Micau_5418 or MetaCyc_GHOD_5466_MONOMER

12. 5'-Phosphoribosylformylglycinamide:L-glutamine amido-ligase (ADP-forming), EC 6.3.5.3
   H2O + ATP + L-glutamine zwitterion + N(2)-formyl-N(1)-(5-phospho-D-ribosyl)glycinamide(2-) <=> H(+) + 2-(Formamido)-N1-(5-prime-phosphoribosyl)acetamidine + ADP + L-glutamate + phosphate  (intracellular)
   Genes: Micau_0212 or Micau_0213 or Micau_0214 or MetaCyc_GHOD_216_MONOMER or MetaCyc_GHOD_217_MONOMER or MetaCyc_GHOD_218_MONOMER

13. 2-(Formamido)-N1-(5-phosphoribosyl)acetamidine cyclo-ligase (ADP-forming), EC 6.3.3.1
   H(+) + ATP + 2-(Formamido)-N1-(5-prime-phosphoribosyl)acetamidine <=> H(+) + 5-amino-1-(5-phosphonato-D-ribosyl)imidazol-3-ium + ADP + phosphate  (intracellular)
   Genes: Micau_0218 or MetaCyc_GHOD_222_MONOMER

14. 5-amino-1-(5-phospho-D-ribosyl)imidazole:carbon-dioxide ligase (ADP-forming), EC 6.3.4.18
   2 H(+) + 5-carboxylatoamino-1-(5-O-phosphonato-D-ribosyl)imidazole(3-) + ADP + phosphate <=> ATP + 5-amino-1-(5-phosphonato-D-ribosyl)imidazol-3-ium + bicarbonate  (intracellular)
   Genes: Micau_0937 or MetaCyc_GHOD_950_MONOMER

15. 1-(5-phospho-D-ribosyl)-5-amino-4-imidazolecarboxylate carboxy-lyase, EC 4.1.1.21
   2 H(+) + 5-amino-1-(5-phosphonato-D-ribosyl)imidazole-4-carboxylate <=> CO(2) + 5-amino-1-(5-phosphonato-D-ribosyl)imidazol-3-ium  (intracellular)
   Genes: MetaCyc_GHOD_950_MONOMER or MetaCyc_GHOD_951_MONOMER

16. Urea amidohydrolase, EC 3.5.1.5
   2 H(+) + urea + H2O <=> CO(2) + 2 NH4(+)  (intracellular)
   Genes: Micau_4528 or Micau_4529 or MetaCyc_GHOD_4563_MONOMER or MetaCyc_GHOD_4564_MONOMER

17. ATP:carbamate phosphotransferase, EC 2.7.2.2
   2 H(+) + carbamoyl phosphate(2-) + ADP <=> CO(2) + NH4(+) + ATP  (intracellular)

18. Deoxyadenosine aminohydrolase, EC 3.5.4.17, 3.5.4.4
   H(+) + H2O + 2'-deoxyadenosine <=> NH4(+) + 2'-deoxyinosine  (intracellular)
   Genes: Micau_0786 or Micau_2245 or MetaCyc_GHOD_798_MONOMER or MetaCyc_GHOD_2273_MONOMER

19. Deoxyinosine:orthophosphate ribosyltransferase, EC 2.4.2.1, 2.4.2.4
   hypoxanthine + 2-deoxy-alpha-D-ribose 1-phosphate(2-) <=> phosphate + 2'-deoxyinosine  (intracellular)
   Genes: Micau_5961 or MetaCyc_GHOD_6018_MONOMER

20. Adenosine aminohydrolase, EC 3.5.4.4
   H(+) + H2O + adenosine <=> NH4(+) + inosine  (intracellular)
   Genes: Micau_0786 or Micau_2245 or MetaCyc_GHOD_798_MONOMER or MetaCyc_GHOD_2273_MONOMER

21. Inosine 5'-monophosphate phosphohydrolase, EC 3.1.3.1, 3.1.3.31, 3.1.3.5
   inosine + phosphate <=> IMP(2-) + H2O  (intracellular)
   Genes: Micau_2023 or Micau_5934

22. IMP:L-aspartate ligase (GDP-forming), EC 6.3.4.4
   H(+) + IMP(2-) + L-aspartate(1-) + GTP <=> 2 H(+) + GDP(2-) + N(6)-(1,2-dicarboxylatoethyl)-AMP(4-) + phosphate  (intracellular)
   Genes: Micau_0191 or Micau_0200 or MetaCyc_GHOD_195_MONOMER or MetaCyc_GHOD_204_MONOMER

23. N6-(1,2-dicarboxyethyl)AMP AMP-lyase (fumarate-forming), EC 4.3.2.2
   AMP + fumarate(2-) <=> N(6)-(1,2-dicarboxylatoethyl)-AMP(4-)  (intracellular)
   Genes: Micau_0209 or MetaCyc_GHOD_213_MONOMER

24. ATP:GMP phosphotransferase, EC 2.7.4.8
   H(+) + GMP(3-) + ATP <=> GDP(2-) + ADP  (intracellular)
   Genes: Micau_2341 or MetaCyc_GHOD_2369_MONOMER

25. polyribonucleotide:phosphate guanylyltransferase, EC 2.7.7.8
   A 3'-phosphopolynucleotide + phosphate <=> GDP(2-) + A 3'-phosphopolynucleotide  (intracellular)
   Genes: Micau_1483

26. polyribonucleotide:phosphate adenylyltransferase, EC 2.7.7.8
   A 3'-phosphopolynucleotide + phosphate <=> A 3'-phosphopolynucleotide + ADP  (intracellular)
   Genes: Micau_1483

27. ATP:polynucleotide adenylyltransferase, EC 2.7.7.19, 2.7.7.48, 2.7.7.6
   ATP + A 3'-phosphopolynucleotide <=> diphosphate(3-) + A 3'-phosphopolynucleotide  (intracellular)
   Genes: Micau_2342 or Micau_5497 or Micau_5535 or Micau_5536

28. GTP:RNA guanylyltransferase (DNA-directed), EC 2.7.7.48, 2.7.7.6
   A 3'-phosphopolynucleotide + GTP <=> diphosphate(3-) + A 3'-phosphopolynucleotide  (intracellular)
   Genes: Micau_2342 or Micau_5497 or Micau_5535 or Micau_5536

29. Deoxyadenosine 5'-triphosphate:DNA deoxynucleotidyltransferase (DNA-directed), EC 2.7.7.7
   diphosphate(3-) + DNA <=> dATP + DNA  (intracellular)
   Genes: Micau_0002 or Micau_0454 or Micau_2273 or Micau_4123 or Micau_4204 or Micau_4382 or Micau_4557 or Micau_4867 or Micau_5952

30. ATP:dADP phosphotransferase, EC 2.7.4.6
   ATP + dADP <=> dATP + ADP  (intracellular)
   Genes: Micau_4900 or Micau_4402 or MetaCyc_GHOD_4939_MONOMER

31. dATP:pyruvate 2-O-phosphotransferase, EC 2.7.1.40
   pyruvate + dATP <=> H(+) + dADP + phosphoenolpyruvate  (intracellular)
   Genes: Micau_4402 or Micau_4900

32. 2'-Deoxyadenosine 5'-diphosphate:oxidized-thioredoxin 2'-oxidoreductase, EC 1.17.4.1
   thioredoxin + ADP <=> thioredoxin disulfide + H2O + dADP  (intracellular)
   Genes: Micau_1556 or Micau_2625 or Micau_2626 or MetaCyc_GHOD_2657_MONOMER or MetaCyc_GHOD_1578_MONOMER or MetaCyc_GHOD_2658_MONOMER

33. ATP:dAMP phosphotransferase, EC 2.7.4.11, 2.7.4.3
   dADP + ADP <=> ATP + dAMP  (intracellular)
   Genes: Micau_5506

34. 2'-Deoxyadenosine 5'-monophosphate phosphohydrolase, EC 3.1.3.5
   H2O + dAMP <=> 2'-deoxyadenosine + phosphate  (intracellular)
   Genes: Micau_2023 or Micau_5934

35. Deoxyadenosine:orthophosphate ribosyltransferase, EC 2.4.2.1, 2.4.2.4
   adenine + 2-deoxy-alpha-D-ribose 1-phosphate(2-) <=> 2'-deoxyadenosine + phosphate  (intracellular)
   Genes: Micau_5961 or MetaCyc_GHOD_6018_MONOMER

36. ATP:deoxyadenosine 5'-phosphotransferase, EC 2.7.1.74, 2.7.1.76
   H(+) + dAMP + ADP <=> ATP + 2'-deoxyadenosine  (intracellular)
   Genes: Micau_2023 or Micau_5934

37. dGTP:pyruvate 2-O-phosphotransferase, EC 2.7.1.40
   pyruvate + dGTP(3-) <=> H(+) + dGDP + phosphoenolpyruvate  (intracellular)
   Genes: Micau_4402 or Micau_4900

38. ATP:dGDP phosphotransferase, EC 2.7.4.6
   H(+) + ATP + dGDP <=> dGTP(3-) + ADP  (intracellular)
   Genes: Micau_4900 or Micau_4402 or MetaCyc_GHOD_4939_MONOMER

39. Deoxyguanosine 5'-triphosphate:DNA deoxynucleotidyltransferase (DNA-directed), EC 2.7.7.7
   diphosphate(3-) + DNA <=> dGTP(3-) + DNA  (intracellular)
   Genes: Micau_0002 or Micau_0454 or Micau_2273 or Micau_4123 or Micau_4204 or Micau_4382 or Micau_4557 or Micau_4867 or Micau_5952

40. AMP:diphosphate phospho-D-ribosyltransferase, EC 2.4.2.7, 2.4.2.8
   adenine + 5-phosphoribosyl diphosphate <=> diphosphate(3-) + AMP  (intracellular)
   Genes: Micau_0131 or Micau_2294 or MetaCyc_GHOD_2322_MONOMER

41. Xanthosine-5'-phosphate:ammonia ligase (AMP-forming), EC 6.3.4.1, 6.3.5.2
   2 H(+) + diphosphate(3-) + GMP(3-) + AMP <=> NH4(+) + 5'-xanthylate(2-) + ATP  (intracellular)
   Genes: Micau_5418 or MetaCyc_GHOD_5466_MONOMER

42. Guanine aminohydrolase, EC 3.5.4.3
   H(+) + H2O + guanine <=> NH4(+) + 9H-xanthine  (intracellular)

43. Xanthosine:orthophosphate ribosyltransferase, EC 2.4.2.-, 2.4.2.1
   9H-xanthine + alpha-D-ribose 1-phosphate(2-) <=> xanthosine + phosphate  (intracellular)
   Genes: Micau_5961 or MetaCyc_GHOD_6018_MONOMER

44. Xanthosine 5'-phosphate phosphohydrolase, EC 3.1.3.5
   H2O + 5'-xanthylate(2-) <=> xanthosine + phosphate  (intracellular)
   Genes: Micau_2023 or Micau_5934

45. XMP:pyrophosphate phosphoribosyltransferase, EC 2.4.2.22, 2.4.2.8
   9H-xanthine + 5-phosphoribosyl diphosphate <=> diphosphate(3-) + 5'-xanthylate(2-)  (intracellular)
   Genes: Micau_5886

46. IMP:diphosphate phospho-D-ribosyltransferase, EC 2.4.2.8
   hypoxanthine + 5-phosphoribosyl diphosphate <=> diphosphate(3-) + IMP(2-)  (intracellular)
   Genes: Micau_5886 or MetaCyc_GHOD_5939_MONOMER

47. IMP:NAD+ oxidoreductase, EC 1.1.1.205
   H(+) + NADH(2-) + 5'-xanthylate(2-) <=> IMP(2-) + H2O + NAD(+)  (intracellular)
   Genes: Micau_0829 or Micau_5423 or Micau_5424 or MetaCyc_GHOD_5471_MONOMER or MetaCyc_GHOD_841_MONOMER or MetaCyc_GHOD_5472_MONOMER

48. Inosine 5'-triphosphate pyrophosphohydrolase, EC 3.6.1.-, 3.6.1.19, 3.6.1.8
   H2O + ITP(3-) <=> H(+) + diphosphate(3-) + IMP(2-)  (intracellular)
   Genes: Micau_0886 or Micau_1161

49. IMP 1,2-hydrolase (decyclizing), EC 2.1.2.3, 3.5.4.10
   IMP(2-) + H2O <=> 5-formamido-1-(5-phospho-D-ribosyl)imidazole-4-carboxamide(2-)  (intracellular)
   Genes: Micau_5391 or MetaCyc_GHOD_5439_MONOMER

50. 10-Formyltetrahydrofolate:5'-phosphoribosyl-5-amino-4-imidazolecarboxamide formyltransferase, EC 2.1.2.3
   10-formyltetrahydrofolate(2-) + 5-amino-1-(5-phospho-D-ribosyl)imidazole-4-carboxamide(2-) <=> 5-formamido-1-(5-phospho-D-ribosyl)imidazole-4-carboxamide(2-) + (6S)-5,6,7,8-tetrahydrofolate  (intracellular)
   Genes: Micau_5391 or Micau_5392 or MetaCyc_GHOD_5439_MONOMER

51. 5-formaminoimidazole-4-carboxamide-1-beta-D-ribofuranosyl 5'-monophosphate synthetase, EC 6.3.4.-
   ATP + 5-amino-1-(5-phospho-D-ribosyl)imidazole-4-carboxamide(2-) + formate <=> 5-formamido-1-(5-phospho-D-ribosyl)imidazole-4-carboxamide(2-) + ADP + phosphate  (intracellular)
   Genes: Micau_5391

52. 10-Formyltetrahydrofolate:5'-phosphoribosylglycinamide formyltransferase, EC 2.1.2.2
   H(+) + N(2)-formyl-N(1)-(5-phospho-D-ribosyl)glycinamide(2-) + (6S)-5,6,7,8-tetrahydrofolate <=> 10-formyltetrahydrofolate(2-) + N(1)-(5-phospho-D-ribosyl)glycinamide(1-)  (intracellular)
   Genes: Micau_5392 or Micau_5391 or MetaCyc_GHOD_5440_MONOMER

53. 5-Phospho-D-ribosylamine:glycine ligase (ADP-forming), EC 6.3.4.13
   H(+) + N(1)-(5-phospho-D-ribosyl)glycinamide(1-) + ADP + phosphate <=> glycine + ATP + 5-phosphonato-D-ribosylaminium(1-)  (intracellular)
   Genes: Micau_0193 or MetaCyc_GHOD_197_MONOMER

54. 5'-Inosinate phosphoribohydrolase, EC 3.2.2.12
   hypoxanthine + D-ribose 5-phosphate <=> IMP(2-) + H2O  (intracellular)
   Genes: Micau_5886

55. GMP:diphosphate 5-phospho-alpha-D-ribosyltransferase, EC 2.4.2.22, 2.4.2.7, 2.4.2.8
   guanine + 5-phosphoribosyl diphosphate <=> diphosphate(3-) + GMP(3-)  (intracellular)
   Genes: Micau_5886 or Micau_0131 or Micau_2294 or MetaCyc_GHOD_5939_MONOMER

56. Guanosine 5'-monophosphate phosphohydrolase, EC 3.1.3.1, 3.1.3.2, 3.1.3.25, 3.1.3.31, 3.1.3.5, 3.1.3.6, 3.6.1.11
   guanosine + phosphate <=> GMP(3-) + H2O  (intracellular)
   Genes: Micau_2023 or Micau_5934

57. GTP diphosphohydrolase (diphosphate-forming), EC 3.5.4.25, 3.6.1.19, 3.6.1.55, 3.6.1.8, 3.6.1.9
   H2O + GTP <=> H(+) + diphosphate(3-) + GMP(3-)  (intracellular)
   Genes: Micau_0886 or Micau_1161

58. P1,P4-bis(5'-guanosyl)-tetraphosphate guanylylhydrolase, EC 3.6.1.17
   2 H(+) + GMP(3-) + GTP <=> P(1),P(4)-bis(5'-guanosyl) tetraphosphate(4-) + H2O  (intracellular)
   Genes: MetaCyc_GHOD_184_MONOMER

59. ATP:sulfate adenylyltransferase, EC 2.7.7.4
   H(+) + ATP + sulfate <=> diphosphate(3-) + adenosine 5'-phosphosulfate  (intracellular)
   Genes: Micau_0757 or Micau_0758 or Micau_5378 or MetaCyc_GHOD_769_MONOMER or MetaCyc_GHOD_770_MONOMER

60. ATP:adenylylsulfate 3'-phosphotransferase, EC 2.7.1.25
   H(+) + 3'-phosphoadenosine-5'-phosphosulfate + ADP <=> adenosine 5'-phosphosulfate + ATP  (intracellular)
   Genes: Micau_0758 or Micau_0756 or Micau_6174 or MetaCyc_GHOD_5426_MONOMER

61. XTP pyrophosphohydrolase, EC 3.6.1.-, 3.6.1.19
   H(+) + diphosphate(3-) + 5'-xanthylate(2-) <=> XTP(3-) + H2O  (intracellular)
   Genes: Micau_0886 or Micau_1161

62. 2'-Deoxyinosine-5'-triphosphate pyrophosphohydrolase, EC 3.6.1.-, 3.6.1.19
   dITP + H2O <=> H(+) + diphosphate(3-) + dIMP  (intracellular)
   Genes: Micau_0886 or Micau_1161

63. 1-(5'-Phosphoribosyl)-5-amino-4-imidazolecarboxamide:pyrophosphate phosphoribosyltransferase, EC 2.4.2.7
   5-phosphoribosyl diphosphate + 5-amino-4-imidazolecarboxyamide <=> diphosphate(3-) + 5-amino-1-(5-phospho-D-ribosyl)imidazole-4-carboxamide(2-)  (intracellular)
   Genes: Micau_0131 or Micau_2294

64. 1-(5'-Phosphoribosyl)-5-amino-4-(N-succinocarboxamide)-imidazole AMP-lyase, EC 4.3.2.2
   (2S)-2-[5-amino-1-(5-O-phosphonato-beta-D-ribosyl)imidazole-4-carboxamido]succinate <=> 5-amino-1-(5-phospho-D-ribosyl)imidazole-4-carboxamide(2-) + fumarate(2-)  (intracellular)
   Genes: Micau_0209 or MetaCyc_GHOD_213_MONOMER

65. GTP diphosphate-lyase (cyclizing; 3',5'-cyclic-GMP-forming), EC 4.6.1.1, 4.6.1.2
   diphosphate(3-) + 3',5'-cyclic GMP(1-) <=> GTP  (intracellular)
   Genes: MetaCyc_GHOD_3548_MONOMER or MetaCyc_GHOD_4573_MONOMER or MetaCyc_GHOD_5685_MONOMER or MetaCyc_GHOD_5971_MONOMER

66. guanosine-3',5'-bis(diphosphate) 3'-diphosphohydrolase, EC 3.1.7.2
   H(+) + guanosine 3',5'-bis(diphosphate) + H2O <=> diphosphate(3-) + GDP(2-)  (intracellular)
   Genes: MetaCyc_GHOD_4593_MONOMER

67. ATP:GDP phosphotransferase, EC 2.7.4.6, 2.7.4.8
   H(+) + GTP + ADP <=> ATP + GDP(2-)  (intracellular)
   Genes: Micau_4900 or Micau_4402 or MetaCyc_GHOD_4939_MONOMER

68. GTP phosphohydrolase, EC 3.6.1.15, 3.6.1.3, 3.6.1.5, 3.6.5.-, 3.6.5.1, 3.6.5.2, 3.6.5.3, 3.6.5.4, 3.6.5.5, 3.6.5.6, 3.6.5.n1
   H(+) + H2O + GTP <=> H(+) + GDP(2-) + phosphate  (intracellular)
   Genes: MetaCyc_GHOD_2457_MONOMER or MetaCyc_GHOD_4380_MONOMER or MetaCyc_GHOD_5306_MONOMER

69. inosine:phosphate alpha-D-ribosyltransferase, EC 2.4.2.1, 2.4.2.15, 2.4.2.44
   hypoxanthine + alpha-D-ribose 1-phosphate(2-) <=> inosine + phosphate  (intracellular)
   Genes: Micau_5961 or MetaCyc_GHOD_6018_MONOMER

70. ATP:D-ribose-5-phosphate diphosphotransferase, EC 2.7.6.1
   H(+) + AMP + 5-phosphoribosyl diphosphate <=> ATP + D-ribose 5-phosphate  (intracellular)
   Genes: Micau_0753 or Micau_5270 or MetaCyc_GHOD_765_MONOMER or MetaCyc_GHOD_5316_MONOMER

71. D-Ribose 1,5-phosphomutase, EC 5.4.2.2, 5.4.2.7
   alpha-D-ribose 1-phosphate(2-) <=> D-ribose 5-phosphate  (intracellular)
   Genes: Micau_2111

72. ADP-ribose ribophosphohydrolase, EC 3.6.1.-, 3.6.1.13, 3.6.1.21, 3.6.1.53
   H2O + ADP-D-ribose <=> 2 H(+) + AMP + D-ribose 5-phosphate  (intracellular)
   Genes: Micau_2417

73. 1-(5-Phosphoribosyl)-5-amino-4-carboxyimidazole:L-aspartate ligase (ADP-forming), EC 6.3.2.6
   H(+) + (2S)-2-[5-amino-1-(5-O-phosphonato-beta-D-ribosyl)imidazole-4-carboxamido]succinate + ADP + phosphate <=> ATP + L-aspartate(1-) + 5-amino-1-(5-phosphonato-D-ribosyl)imidazole-4-carboxylate  (intracellular)
   Genes: Micau_5272 or MetaCyc_GHOD_5318_MONOMER

74. 5-carboxyamino-1-(5-phospho-D-ribosyl)imidazole carboxymutase, EC 5.4.99.18
   5-amino-1-(5-phosphonato-D-ribosyl)imidazole-4-carboxylate <=> 5-carboxylatoamino-1-(5-O-phosphonato-D-ribosyl)imidazole(3-)  (intracellular)
   Genes: Micau_0938

75. ATP:ADP phosphatransferase, EC 2.4.2.12, 2.7.4.6, 3.6.4.10
   ATP + ADP <=> ATP + ADP  (intracellular)
   Genes: Micau_4900 or Micau_4402

76. ATP:AMP phosphotransferase, EC 2.7.4.3
   AMP + ATP <=> 2 ADP  (intracellular)
   Genes: Micau_5506 or MetaCyc_GHOD_1885_MONOMER or MetaCyc_GHOD_1892_MONOMER or MetaCyc_GHOD_5554_MONOMER

77. ATP:adenosine 5'-phosphotransferase, EC 2.7.1.20, 2.7.1.74
   H(+) + AMP + ADP <=> adenosine + ATP  (intracellular)
   Genes: Micau_4576 or Micau_2023 or Micau_5934

78. Adenosine 5'-monophosphate phosphohydrolase, EC 3.1.3.1, 3.1.3.2, 3.1.3.31, 3.1.3.5, 3.1.3.6, 3.6.1.11, 3.6.1.5, 3.6.1.9
   adenosine + phosphate <=> AMP + H2O  (intracellular)
   Genes: Micau_2023 or Micau_5934 or Micau_4576

79. Adenosine:phosphate alpha-D-ribosyltransferase, EC 2.4.2.1, 2.4.2.28
   adenosine + phosphate <=> adenine + alpha-D-ribose 1-phosphate(2-)  (intracellular)
   Genes: Micau_5961 or MetaCyc_GHOD_6018_MONOMER

80. Adenosine ribohydrolase, EC 3.2.2.1, 3.2.2.7, 3.2.2.8
   H2O + adenosine <=> adenine + beta-D-ribose  (intracellular)
   Genes: Micau_5961

81. guanosine:phosphate alpha-D-ribosyltransferase, EC 2.4.2.1, 2.4.2.15
   guanine + alpha-D-ribose 1-phosphate(2-) <=> guanosine + phosphate  (intracellular)
   Genes: Micau_5961

82. ATP:IDP phosphotransferase, EC 2.7.4.6
   H(+) + ATP + IDP <=> ITP(3-) + ADP  (intracellular)
   Genes: Micau_4900

83. Allantoin amidohydrolase, EC 3.5.2.5
   H2O + Allantoin <=> H(+) + allantoate  (intracellular)
   Genes: Micau_3752

84. guanosine 3'-diphosphate 5'-triphosphate 5'-phosphohydrolase, EC 3.6.1.11, 3.6.1.40
   2 H(+) + guanosine 3',5'-bis(diphosphate) + phosphate <=> H(+) + guanosine 3'-diphosphate 5'-triphosphate + H2O  (intracellular)
   Genes: Micau_0894 or Micau_5669

85. ATP:GTP 3'-diphosphotransferase, EC 2.7.6.5
   H(+) + AMP + guanosine 3'-diphosphate 5'-triphosphate <=> ATP + GTP  (intracellular)
   Genes: Micau_2295 or Micau_4558 or MetaCyc_GHOD_2323_MONOMER or MetaCyc_GHOD_4593_MONOMER

86. 2',3'-Cyclic GMP 3'-nucleotidohydrolase, EC 3.1.4.16
   H2O + 2',3'-cyclic GMP <=> H(+) + 3'-GMP  (intracellular)
   Genes: Micau_3244

87. 2',3'-Cyclic AMP 3'-nucleotidohydrolase, EC 3.1.4.16
   H2O + 2',3'-cyclic AMP <=> H(+) + 3'-AMP  (intracellular)
   Genes: Micau_3244

88. ATP:dIDP phosphotransferase, EC 2.7.4.6
   dIDP + ATP <=> dITP + ADP  (intracellular)
   Genes: Micau_4900

89. ATP phosphohydrolase, EC 3.6.3.6
   H2O + ATP <=> H(+) + ADP + phosphate  (intracellular)
   Genes: MetaCyc_GHOD_41_MONOMER or MetaCyc_GHOD_917_MONOMER or MetaCyc_GHOD_1017_MONOMER or MetaCyc_GHOD_1336_MONOMER or MetaCyc_GHOD_1820_MONOMER or MetaCyc_GHOD_1894_MONOMER or MetaCyc_GHOD_1940_MONOMER or MetaCyc_GHOD_3138_MONOMER or MetaCyc_GHOD_3486_MONOMER or MetaCyc_GHOD_3725_MONOMER or MetaCyc_GHOD_4191_MONOMER or MetaCyc_GHOD_4278_MONOMER or MetaCyc_GHOD_4521_MONOMER or MetaCyc_GHOD_6153_MONOMER or MetaCyc_GHOD_5819_MONOMER or MetaCyc_GHOD_5478_MONOMER or MetaCyc_GHOD_5789_MONOMER or MetaCyc_GHOD_5938_MONOMER

90. (S)-ureidoglycolate urea-lyase (glyoxylate-forming), EC 4.3.2.3
   urea + glyoxylate <=> (-)-ureidoglycolate  (intracellular)
   Genes: MetaCyc_GHOD_1346_MONOMER